bin29.mdl (vicru93/Community-scale-metabolic-modelling-in-AD), a genome-scale metabolic model of an organism or community that the file does not name: subsystems with one or two reactions
The model file names no subsystems; reactions are grouped by the subsystem or pathway that their identifiers have in BiGG, VMH, KEGG or MetaCyc, so a group may be only a fragment of its pathway.

Biosynthesis of siderophore group nonribosomal peptides
1. Isochorismate pyruvate-hydrolase (rxn02177_c0), EC 3.3.2.1
   H2O + Isochorismate → Pyruvate + 2,3-Dihydroxy-2,3-dihydrobenzoate  (cytosol)
   Genes: bin29.fa_assembly.RAST.CDS.922 and bin29.fa_assembly.RAST.CDS.922_mRNA

Amino Acid Metabolism
1. aminopeptidase (rxn12637_c0), EC 3.4.13.18
   H2O + gly-asp-L ⇌ Glycine + L-Aspartate  (cytosol)
   Genes: (bin29.fa_assembly.RAST.CDS.1521 and bin29.fa_assembly.RAST.CDS.1521_mRNA) or (bin29.fa_assembly.RAST.CDS.563_mRNA and bin29.fa_assembly.RAST.CDS.563) or bin29.fa_assembly.RAST.CDS.2347 or bin29.fa_assembly.RAST.CDS.2347
2. methionyl aminopeptidase (rxn12634_c0)
   H2O + gly-glu-L ⇌ L-Glutamate + Glycine  (cytosol)
   Genes: (bin29.fa_assembly.RAST.CDS.1521 and bin29.fa_assembly.RAST.CDS.1521_mRNA) or (bin29.fa_assembly.RAST.CDS.563_mRNA and bin29.fa_assembly.RAST.CDS.563) or bin29.fa_assembly.RAST.CDS.2347 or bin29.fa_assembly.RAST.CDS.2347

Cysteine Metabolism
1. O3-acetyl-L-serine:thiosulfate 2-amino-2-carboxyethyltransferase (reducing, L-cysteine-forming) (rxn05733_c0), EC 2.5.1.49, 2.5.1.47
   H2S2O3 + O-Acetyl-L-serine + trdrd → Acetate + H+ + Sulfite + L-Cysteine + trdox  (cytosol)
   Genes: bin29.fa_assembly.RAST.CDS.2340 and bin29.fa_assembly.RAST.CDS.3100 and bin29.fa_assembly.RAST.CDS.3100_mRNA and bin29.fa_assembly.RAST.CDS.2340_mRNA
2. Adenosine 3',5'-bisphosphate 3'-phosphohydrolase (rxn00137_c0), EC 3.1.3.7
   H2O + Adenosine 3-5-bisphosphate → Phosphate + AMP  (cytosol)
   Genes: bin29.fa_assembly.RAST.CDS.901_mRNA and bin29.fa_assembly.RAST.CDS.901

Taurine and hypotaurine metabolism
1. ATP:acetate phosphotransferase (rxn00225_c0), EC 2.7.2.1, 2.7.2.15
   ATP + Acetate ⇌ ADP + Acetylphosphate  (cytosol)
   Genes: bin29.fa_assembly.RAST.CDS.2522_mRNA and bin29.fa_assembly.RAST.CDS.2522
2. acetyl-CoA:phosphate acetyltransferase (rxn00173_c0), EC 2.3.1.8
   Phosphate + Acetyl-CoA ⇌ CoA + Acetylphosphate  (cytosol)
   Genes: bin29.fa_assembly.RAST.CDS.2521 and bin29.fa_assembly.RAST.CDS.2521_mRNA

Phenylalanine metabolism
1. acetaldehyde:NAD+ oxidoreductase (CoA-acetylating) (rxn00171_c0), EC 1.2.1.10
   NAD + CoA + Acetaldehyde ⇌ NADH + Acetyl-CoA + H+  (cytosol)
   Genes: bin29.fa_assembly.RAST.CDS.608 or (bin29.fa_assembly.RAST.CDS.1352 and bin29.fa_assembly.RAST.CDS.608 and bin29.fa_assembly.RAST.CDS.1352_mRNA)
2. L-Phenylalanine:2-oxoglutarate aminotransferase (rxn00493_c0), EC 2.6.1.1, 2.6.1.58, 2.6.1.5, 2.6.1.9, 2.6.1.57
   2-Oxoglutarate + L-Phenylalanine ⇌ L-Glutamate + Phenylpyruvate  (cytosol)
   Genes: (bin29.fa_assembly.RAST.CDS.2295 and bin29.fa_assembly.RAST.CDS.2217 and bin29.fa_assembly.RAST.CDS.831_mRNA and bin29.fa_assembly.RAST.CDS.831) or bin29.fa_assembly.RAST.CDS.2295 or (bin29.fa_assembly.RAST.CDS.437_mRNA and bin29.fa_assembly.RAST.CDS.437)

Selenoamino acid metabolism
1. ATP:L-selenomethione S-adenosyltransferase (rxn03264_c0), EC 2.5.1.6
   H2O + ATP + Selenomethionine → Phosphate + PPi + H+ + Se-Adenosylselenomethionine  (cytosol)
   Genes: bin29.fa_assembly.RAST.CDS.958_mRNA and bin29.fa_assembly.RAST.CDS.958

poly(ribitol phosphate) wall teichoic acid biosynthesis I (B. subtilis)
1. UDP-N-acetyl-D-mannosamine:N-acetyl-beta-D-glucosaminyldiphosphoundecaprenol beta-1,4-N-acetylmannosaminyltransferase (rxn03852_c0), EC 2.4.1.187
   UDP-N-acetyl-D-mannosamine + Undecaprenyl diphospho N-acetyl-glucosamine ⇌ UDP + N-Acetyl-beta-D-mannosaminyl-1,4-N-acetyl-D- glucosaminyldiphosphoundecaprenol  (cytosol)
   Genes: bin29.fa_assembly.RAST.CDS.1150 and bin29.fa_assembly.RAST.CDS.1150_mRNA

L-lysine biosynthesis I
1. L-Aspartate-4-semialdehyde hydro-lyase (adding pyruvate and cyclizing) (rxn01644_c0), EC 4.2.1.52
   Pyruvate + L-Aspartate4-semialdehyde → 2 H2O + H+ + Dihydrodipicolinate  (cytosol)
   Genes: bin29.fa_assembly.RAST.CDS.2896_mRNA and bin29.fa_assembly.RAST.CDS.86 and bin29.fa_assembly.RAST.CDS.2896 and bin29.fa_assembly.RAST.CDS.86_mRNA

Teichoic acid biosynthesis
1. trans-hexaprenyltranstransferase (rxn03891_c0), EC 2.5.1.30, 2.5.1.-
   Isopentenyldiphosphate + all-trans-Hexaprenyl diphosphate → PPi + H+ + all-trans-Heptaprenyl diphosphate  (cytosol)
   Genes: bin29.fa_assembly.RAST.CDS.2330_mRNA and bin29.fa_assembly.RAST.CDS.2330

Riboflavin metabolism
1. ATP:riboflavin 5'-phosphotransferase (rxn00392_c0), EC 2.7.1.26
   ATP + Riboflavin ⇌ ADP + FMN + H+  (cytosol)
   Genes: bin29.fa_assembly.RAST.CDS.899
2. ATP:FMN adenylyltransferase (rxn00122_c0), EC 2.7.7.2
   ATP + FMN → PPi + FAD  (cytosol)
   Genes: bin29.fa_assembly.RAST.CDS.899

Carbon fixation in photosynthetic organisms
1. Sedoheptulose 1,7-bisphosphate D-glyceraldehyde-3-phosphate-lyase (rxn01334_c0), EC 4.1.2.13, 4.1.2.-
   Sedoheptulose 1,7-bisphosphate ⇌ Glycerone-phosphate + D-Erythrose4-phosphate  (cytosol)
   Genes: bin29.fa_assembly.RAST.CDS.815 and bin29.fa_assembly.RAST.CDS.815_mRNA
2. D-Fructose 6-phosphate:D-glyceraldehyde-3-phosphate glycolaldehyde transferase (rxn00785_c0), EC 2.2.1.1
   D-fructose-6-phosphate + Glyceraldehyde3-phosphate ⇌ D-Xylulose5-phosphate + D-Erythrose4-phosphate  (cytosol)
   Genes: (bin29.fa_assembly.RAST.CDS.469_mRNA and bin29.fa_assembly.RAST.CDS.469) or (bin29.fa_assembly.RAST.CDS.3188_mRNA and bin29.fa_assembly.RAST.CDS.3188) or (bin29.fa_assembly.RAST.CDS.3187 and bin29.fa_assembly.RAST.CDS.3187_mRNA)

Peptidoglycan Metabolism
1. Undecaprenyl-diphospho-N-acetylmuramoyl-(N-acetylglucosamine)- (rxn03406_c0), EC 6.3.1.2
   ATP + NH3 + Undecaprenyl-diphospho-N-acetylmuramoyl-(N-acetylglucosamine)-L-alanyl-D-glutamyl-L-lysyl-D-alanyl-D-alanine → ADP + Phosphate + H+ + Undecaprenyl-diphospho-N-acetylmuramoyl-(N-acetylglucosamine)-L-alanyl-D-glutaminyl-L-lysyl-D-alanyl-D-alanine  (cytosol)
   Genes: bin29.fa_assembly.RAST.CDS.1185_mRNA and bin29.fa_assembly.RAST.CDS.1185

Lipoic acid metabolism
1. ATP:lipoate adenylyltransferase (rxn07584_c0), EC 2.7.7.63
   ATP + Lipoate → PPi + Lipoyl-AMP  (cytosol)
   Genes: bin29.fa_assembly.RAST.CDS.2763_mRNA and bin29.fa_assembly.RAST.CDS.2763
2. ATP:lipoate adenylyltransferase (rxn15699_c0), EC 2.7.7.63
   ATP + (R)-Lipoic acid → PPi + Lipoyl-AMP  (cytosol)
   Genes: bin29.fa_assembly.RAST.CDS.2763_mRNA and bin29.fa_assembly.RAST.CDS.2763

Murein Biosynthesis
1. murein D,D-carboxypeptidase (murein5p4p) (periplasm) (rxn08893_c0), EC 3.4.16.4
   H2O + two linked disacharide pentapeptide and tetrapeptide murein units (uncrosslinked, middle of chain) ⇌ D-Alanine + two linked disacharide tetrapeptide murein units (uncrosslinked, middle of chain)  (cytosol)
   Genes: bin29.fa_assembly.RAST.CDS.486_mRNA and bin29.fa_assembly.RAST.CDS.821_mRNA and bin29.fa_assembly.RAST.CDS.821 and bin29.fa_assembly.RAST.CDS.2660_mRNA and bin29.fa_assembly.RAST.CDS.247 and bin29.fa_assembly.RAST.CDS.2660 and bin29.fa_assembly.RAST.CDS.2583_mRNA and bin29.fa_assembly.RAST.CDS.486 and bin29.fa_assembly.RAST.CDS.2609_mRNA and bin29.fa_assembly.RAST.CDS.2609 and bin29.fa_assembly.RAST.CDS.1904 and bin29.fa_assembly.RAST.CDS.2583 and bin29.fa_assembly.RAST.CDS.247_mRNA and bin29.fa_assembly.RAST.CDS.1904_mRNA
2. murein D,D-carboxypeptidase (murein5px4p) (periplasm) (rxn08890_c0), EC 3.4.16.4
   H2O + two disacharide linked murein units, pentapeptide crosslinked tetrapeptide (A2pm->D-ala) (middle of chain) ⇌ D-Alanine + two disacharide linked murein units, tetrapeptide corsslinked tetrapeptide (A2pm->D-ala) (middle of chain)  (cytosol)
   Genes: bin29.fa_assembly.RAST.CDS.486_mRNA and bin29.fa_assembly.RAST.CDS.821_mRNA and bin29.fa_assembly.RAST.CDS.821 and bin29.fa_assembly.RAST.CDS.2660_mRNA and bin29.fa_assembly.RAST.CDS.247 and bin29.fa_assembly.RAST.CDS.2660 and bin29.fa_assembly.RAST.CDS.2583_mRNA and bin29.fa_assembly.RAST.CDS.486 and bin29.fa_assembly.RAST.CDS.2609_mRNA and bin29.fa_assembly.RAST.CDS.2609 and bin29.fa_assembly.RAST.CDS.1904 and bin29.fa_assembly.RAST.CDS.2583 and bin29.fa_assembly.RAST.CDS.247_mRNA and bin29.fa_assembly.RAST.CDS.1904_mRNA

Biotin metabolism
1. Biotin:CoA ligase (AMP-forming) (rxn00792_c0), EC 6.3.4.15, 6.2.1.11, 6.3.4.9, 6.3.4.11, 6.3.4.10
   ATP + BIOT → PPi + Biotinyl-5-AMP  (cytosol)
   Genes: bin29.fa_assembly.RAST.CDS.1350
2. Biotinyl-5'-AMP:apo-[carboxylase] ligase (AMP-forming) (rxn06864_c0), EC 6.3.4.9, 6.3.4.10, 6.3.4.11, 6.3.4.15
   Biotinyl-5-AMP + Apo-[carboxylase] ⇌ AMP + H+ + Holo-[carboxylase]  (cytosol)
   Genes: bin29.fa_assembly.RAST.CDS.1350

superoxide radicals degradation
1. Superoxide:superoxide oxidoreductase (rxn00206_c0), EC 1.15.1.1
   O2 + H2O2 → 2 H+ + 2 O2-  (cytosol)
   Genes: bin29.fa_assembly.RAST.CDS.2529_mRNA and bin29.fa_assembly.RAST.CDS.2529

Lysine degradation
1. L-Lysine 2,3-aminomutase (rxn00321_c0), EC 5.4.3.2
   L-Lysine ⇌ L-beta-Lysine  (cytosol)
   Genes: bin29.fa_assembly.RAST.CDS.599_mRNA and bin29.fa_assembly.RAST.CDS.599
2. 6-Amino-2-oxohexanoate cyclation (rxn02916_c0)
   2-Oxo-6-aminocaproate → H2O + H+ + delta1-Piperideine-2-carboxylate  (cytosol)

rubber biosynthesis
1. Farnesyl diphosphate:Isopentenyl diphosphate farnesyl cistransferase (rxn03843_c0), EC 2.5.1.-
   Isopentenyldiphosphate + Farnesyldiphosphate → PPi + H+ + trans,trans,cis-Geranylgeranyl diphosphate  (cytosol)
   Genes: bin29.fa_assembly.RAST.CDS.2410_mRNA and bin29.fa_assembly.RAST.CDS.2410

Lipids
1. acyl-CoA dehydrogenase (hexadecanoyl-CoA) (rxn05732_c0)
   NADH + H+ + (2E)-Hexadecenoyl-CoA → NAD + Palmitoyl-CoA  (cytosol)
   Genes: bin29.fa_assembly.RAST.CDS.2587 and bin29.fa_assembly.RAST.CDS.2587_mRNA

Butanoate metabolism
1. rxn02527 (rxn02527_c0), EC 1.1.1.-
   NADH + H+ + Butanal → NAD + n-Butanol  (cytosol)
   Genes: bin29.fa_assembly.RAST.CDS.1294_mRNA and bin29.fa_assembly.RAST.CDS.1294
2. Acetoacetate:CoA ligase (AMP-forming) (rxn00988_c0), EC 6.2.1.16
   ATP + CoA + Acetoacetate → PPi + AMP + H+ + Acetoacetyl-CoA  (cytosol)
   Genes: bin29.fa_assembly.RAST.CDS.2404_mRNA and bin29.fa_assembly.RAST.CDS.1812_mRNA and bin29.fa_assembly.RAST.CDS.614 and bin29.fa_assembly.RAST.CDS.294 and bin29.fa_assembly.RAST.CDS.1903_mRNA and bin29.fa_assembly.RAST.CDS.294_mRNA and bin29.fa_assembly.RAST.CDS.1903 and bin29.fa_assembly.RAST.CDS.3124 and bin29.fa_assembly.RAST.CDS.614_mRNA and bin29.fa_assembly.RAST.CDS.3124_mRNA and bin29.fa_assembly.RAST.CDS.2404 and bin29.fa_assembly.RAST.CDS.655 and bin29.fa_assembly.RAST.CDS.655_mRNA and bin29.fa_assembly.RAST.CDS.1812

Fatty acid activation
1. fatty-acid--CoA ligase (hexadecenoate), peroxisomal (rxn09450_c0)
   ATP + CoA + hexadecenoate → PPi + AMP + Hexadecenoyl-CoA  (cytosol)
   Genes: bin29.fa_assembly.RAST.CDS.2404_mRNA and bin29.fa_assembly.RAST.CDS.1812_mRNA and bin29.fa_assembly.RAST.CDS.614 and bin29.fa_assembly.RAST.CDS.294 and bin29.fa_assembly.RAST.CDS.1903_mRNA and bin29.fa_assembly.RAST.CDS.294_mRNA and bin29.fa_assembly.RAST.CDS.1903 and bin29.fa_assembly.RAST.CDS.3124 and bin29.fa_assembly.RAST.CDS.614_mRNA and bin29.fa_assembly.RAST.CDS.3124_mRNA and bin29.fa_assembly.RAST.CDS.2404 and bin29.fa_assembly.RAST.CDS.655 and bin29.fa_assembly.RAST.CDS.655_mRNA and bin29.fa_assembly.RAST.CDS.1812
2. fatty-acid--CoA ligase (octadecenoate) (rxn09448_c0)
   ATP + CoA + octadecenoate → PPi + AMP + Octadecenoyl-CoA  (cytosol)
   Genes: bin29.fa_assembly.RAST.CDS.2404_mRNA and bin29.fa_assembly.RAST.CDS.1812_mRNA and bin29.fa_assembly.RAST.CDS.614 and bin29.fa_assembly.RAST.CDS.294 and bin29.fa_assembly.RAST.CDS.1903_mRNA and bin29.fa_assembly.RAST.CDS.294_mRNA and bin29.fa_assembly.RAST.CDS.1903 and bin29.fa_assembly.RAST.CDS.3124 and bin29.fa_assembly.RAST.CDS.614_mRNA and bin29.fa_assembly.RAST.CDS.3124_mRNA and bin29.fa_assembly.RAST.CDS.2404 and bin29.fa_assembly.RAST.CDS.655 and bin29.fa_assembly.RAST.CDS.655_mRNA and bin29.fa_assembly.RAST.CDS.1812

molybdenum cofactor biosynthesis
1. ATP phosphohydrolase (molybdate-importing) (rxn05619_c0), EC 3.6.3.29
   H2O [cytosol] + ATP [cytosol] + Molybdate [extracellular space] → ADP [cytosol] + Phosphate [cytosol] + H+ [cytosol] + Molybdate [cytosol]
   Genes: bin29.fa_assembly.RAST.CDS.2989 and bin29.fa_assembly.RAST.CDS.2989_mRNA

heterolactic fermentation
1. rxn11040 (rxn11040_c0), EC 1.1.1.44, 1.1.1.343
   NAD + 6-Phospho-D-gluconate → NADH + CO2 + D-Ribulose5-phosphate  (cytosol)
   Genes: bin29.fa_assembly.RAST.CDS.2284 and bin29.fa_assembly.RAST.CDS.2284_mRNA

Geraniol degradation
1. 3-hydroxy-3-(4-methylpent-3-en-1-yl)glutaryl-CoA acetate-lyase (7-methyl-3-oxooct-6-enoyl-CoA-forming) (rxn07879_c0), EC 4.1.3.4, 4.1.3.26
   3-Hydroxy-3-(4-methylpent-3-en-1-yl)glutaryl-CoA ⇌ Acetate + 7-Methyl-3-oxo-6-octenoyl-CoA  (cytosol)
   Genes: bin29.fa_assembly.RAST.CDS.2134_mRNA and bin29.fa_assembly.RAST.CDS.2134

D-Alanine metabolism
1. alanine racemase (rxn00283_c0), EC 5.1.1.1
   L-Alanine ⇌ D-Alanine  (cytosol)
   Genes: bin29.fa_assembly.RAST.CDS.1154_mRNA and bin29.fa_assembly.RAST.CDS.1154
2. D-AlanineD-Alanine ligase (ADP-forming) (rxn00851_c0), EC 6.3.2.4
   ATP + 2 D-Alanine → ADP + Phosphate + H+ + Ala-Ala  (cytosol)
   Genes: bin29.fa_assembly.RAST.CDS.699 and bin29.fa_assembly.RAST.CDS.598_mRNA and bin29.fa_assembly.RAST.CDS.598 and bin29.fa_assembly.RAST.CDS.699_mRNA

Thiamine metabolism
1. ATP:thiamine diphosphotransferase (rxn00440_c0), EC 2.7.6.2
   ATP + Thiamin → AMP + TPP + H+  (cytosol)
   Genes: bin29.fa_assembly.RAST.CDS.2296_mRNA and bin29.fa_assembly.RAST.CDS.2296
2. 1-Deoxy-D-xylulose-5-phosphate pyruvate-lyase (carboxylating) (rxn03909_c0), EC 2.2.1.7
   Pyruvate + H+ + Glyceraldehyde3-phosphate → CO2 + 1-deoxy-D-xylulose5-phosphate  (cytosol)
   Genes: bin29.fa_assembly.RAST.CDS.540 and bin29.fa_assembly.RAST.CDS.540_mRNA

aerobic respiration I (cytochrome c)
1. dihydronicotinamide adenine dinucleotide-coenzyme Q reductase (rxn08975_c0), EC 1.6.5.3, 1.6.5.2, 1.6.5.9
   NADH + H+ + Ubiquinone-8 → NAD + Ubiquinol-8  (cytosol)
   Genes: (bin29.fa_assembly.RAST.CDS.2329_mRNA and bin29.fa_assembly.RAST.CDS.2328_mRNA and bin29.fa_assembly.RAST.CDS.2329 and bin29.fa_assembly.RAST.CDS.2328) or bin29.fa_assembly.RAST.CDS.920

Vitamin B6 metabolism
1. O-Phospho-4-hydroxy-L-threonine phospho-lyase (adding water) (rxn03446_c0), EC 4.2.3.1
   H2O + 4-(Phosphonooxy)-threonine → Phosphate + 4-Hydroxy-L-threonine  (cytosol)
   Genes: bin29.fa_assembly.RAST.CDS.2467_mRNA and bin29.fa_assembly.RAST.CDS.2467
2. Pyridoxal 5-phosphate synthase (rxn05144_c0)
   L-Glutamine + Glyceraldehyde3-phosphate + D-Ribulose5-phosphate → 3 H2O + Phosphate + Pyridoxal phosphate + L-Glutamate + H+  (cytosol)

vancomycin resistance I
1. D-Ala-D-Ala dipeptidase (rxn07466_c0), EC 3.4.17.14, 3.4.13.22
   H2O + Ala-Ala ⇌ 2 D-Alanine  (cytosol)
   Genes: bin29.fa_assembly.RAST.CDS.248_mRNA and bin29.fa_assembly.RAST.CDS.248

ophiobolin F biosynthesis
1. geranylgeranyl-diphosphate:isopentenyl-diphosphate transtransferase (rxn05287_c0), EC 2.5.1.81
   Isopentenyldiphosphate + Geranylgeranyl diphosphate → PPi + H+ + pendp  (cytosol)
   Genes: bin29.fa_assembly.RAST.CDS.2330_mRNA and bin29.fa_assembly.RAST.CDS.2330

Sulfur metabolism
1. adenosine 3',5'-bisphosphate,sulfite:oxidized-thioredoxin oxidoreductase (3'-phosphoadenosine-5'-phosphosulfate -forming) (rxn05239_c0), EC 1.8.4.8
   3-phosphoadenylylsulfate + trdrd → Adenosine 3-5-bisphosphate + H+ + Sulfite + trdox  (cytosol)
   Genes: bin29.fa_assembly.RAST.CDS.827

enterobacterial common antigen biosynthesis
1. UDP-N-acetyl-D-glucosamine:undecaprenyl-phosphate N-acetyl-D-glucosamine phosphotransferase (rxn08040_c0), EC 2.7.8.33
   UDP-N-acetylglucosamine + Undecaprenylphosphate ⇌ UMP + Undecaprenyl diphospho N-acetyl-glucosamine  (cytosol)
   Genes: bin29.fa_assembly.RAST.CDS.1364 and bin29.fa_assembly.RAST.CDS.182_mRNA and bin29.fa_assembly.RAST.CDS.182 and bin29.fa_assembly.RAST.CDS.1364_mRNA

Glycerolipid metabolism
1. ATP:glycerol 3-phosphotransferase (rxn00615_c0), EC 2.7.1.30
   ATP + Glycerol → ADP + H+ + Glycerol-3-phosphate  (cytosol)
   Genes: bin29.fa_assembly.RAST.CDS.295_mRNA and bin29.fa_assembly.RAST.CDS.295
2. Glycerol:NAD+ oxidoreductase (rxn00763_c0), EC 1.1.1.21, 1.1.1.1, 1.1.1.-, 1.1.1.72
   NAD + Glycerol ⇌ NADH + H+ + D-Glyceraldehyde  (cytosol)
   Genes: bin29.fa_assembly.RAST.CDS.1352 and bin29.fa_assembly.RAST.CDS.608 and bin29.fa_assembly.RAST.CDS.1352_mRNA

pyruvate fermentation to hexanol (engineered)
1. trans-2-hexenoyl-CoA  reductase (NAD+) (rxn10010_c0), EC 1.3.1.44
   NADH + H+ + (2E)-Hexenoyl-CoA → NAD + Hexanoyl-CoA  (cytosol)
   Genes: bin29.fa_assembly.RAST.CDS.2587 and bin29.fa_assembly.RAST.CDS.2587_mRNA

long-chain fatty acid activation
1. acyl-coenzyme A ligase (rxn09449_c0), EC 6.2.1.3
   ATP + CoA + ocdca → PPi + AMP + H+ + strcoa  (cytosol)
   Genes: bin29.fa_assembly.RAST.CDS.2404_mRNA and bin29.fa_assembly.RAST.CDS.1812_mRNA and bin29.fa_assembly.RAST.CDS.614 and bin29.fa_assembly.RAST.CDS.294 and bin29.fa_assembly.RAST.CDS.1903_mRNA and bin29.fa_assembly.RAST.CDS.294_mRNA and bin29.fa_assembly.RAST.CDS.1903 and bin29.fa_assembly.RAST.CDS.3124 and bin29.fa_assembly.RAST.CDS.614_mRNA and bin29.fa_assembly.RAST.CDS.3124_mRNA and bin29.fa_assembly.RAST.CDS.2404 and bin29.fa_assembly.RAST.CDS.655 and bin29.fa_assembly.RAST.CDS.655_mRNA and bin29.fa_assembly.RAST.CDS.1812
2. acyl-coenzyme A ligase (rxn05736_c0), EC 6.2.1.3
   ATP + CoA + Myristic acid → PPi + AMP + H+ + Myristoyl-CoA  (cytosol)
   Genes: bin29.fa_assembly.RAST.CDS.2404_mRNA and bin29.fa_assembly.RAST.CDS.1812_mRNA and bin29.fa_assembly.RAST.CDS.614 and bin29.fa_assembly.RAST.CDS.294 and bin29.fa_assembly.RAST.CDS.1903_mRNA and bin29.fa_assembly.RAST.CDS.294_mRNA and bin29.fa_assembly.RAST.CDS.1903 and bin29.fa_assembly.RAST.CDS.3124 and bin29.fa_assembly.RAST.CDS.614_mRNA and bin29.fa_assembly.RAST.CDS.3124_mRNA and bin29.fa_assembly.RAST.CDS.2404 and bin29.fa_assembly.RAST.CDS.655 and bin29.fa_assembly.RAST.CDS.655_mRNA and bin29.fa_assembly.RAST.CDS.1812

Methionine and cysteine metabolism
1. O-Succinyl-L-homoserine succinate-lyase (adding cysteine) (rxn01816_c0), EC 2.5.1.48
   Succinate + H+ + Cystathionine ⇌ L-Cysteine + O-Succinyl-L-homoserine  (cytosol)
   Genes: bin29.fa_assembly.RAST.CDS.3103 and bin29.fa_assembly.RAST.CDS.3103_mRNA

Synthesis and degradation of ketone bodies
1. (S)-3-hydroxy-3-methylglutaryl-CoA acetoacetate-lyase (acetyl-CoA-forming) (rxn00991_c0), EC 4.1.3.4
   HMG-CoA ⇌ Acetyl-CoA + Acetoacetate  (cytosol)
   Genes: bin29.fa_assembly.RAST.CDS.2134_mRNA and bin29.fa_assembly.RAST.CDS.2134
2. succinyl-CoA:acetoacetate CoA-transferase (rxn00290_c0), EC 2.8.3.5
   Succinate + Acetoacetyl-CoA → Succinyl-CoA + Acetoacetate  (cytosol)

Lipopolysaccharide Biosynthesis / Recycling
1. heptosyltransferase IV (LPS core synthesis) (rxn08713_c0)
   ADP-L-glycero-D-manno-heptose + glucosyl-glucosyl-galactosyl-glucosyl-inner core oligosaccharide lipid A ⇌ ADP + core oligosaccharide lipid A  (cytosol)
   Genes: bin29.fa_assembly.RAST.CDS.2011 and bin29.fa_assembly.RAST.CDS.2011_mRNA

Nucleotide Metabolism
1. adenylate kinase (Inorganic triphosphate) (rxn10052_c0)
   AMP + Triphosphate ⇌ ADP + PPi  (cytosol)
   Genes: bin29.fa_assembly.RAST.CDS.1520 and bin29.fa_assembly.RAST.CDS.1520_mRNA

Transport, periplasmatic
1. Uracil permease (rxn05197_c0), EC 2.A.40.-.-
   H+ [extracellular space] + Uracil [extracellular space] ⇌ H+ [cytosol] + Uracil [cytosol]
   Genes: (bin29.fa_assembly.RAST.CDS.1839 and bin29.fa_assembly.RAST.CDS.1839_mRNA) or (bin29.fa_assembly.RAST.CDS.637 and bin29.fa_assembly.RAST.CDS.637_mRNA)

9-decynoate biosynthesis
1. acyl-[acyl-carrier-protein] synthetase  (n-C10:0) (rxn08021_c0), EC 6.2.1.20
   ATP + Decanoate + ACP → PPi + AMP + H+ + Decanoyl-ACP  (cytosol)
   Genes: bin29.fa_assembly.RAST.CDS.1601 and bin29.fa_assembly.RAST.CDS.1601_mRNA

sedoheptulose bisphosphate bypass
1. ATP:Sedoheptulose 7-phosphate 1-phosphotransferase (rxn01343_c0), EC 2.7.1.11
   ATP + Sedoheptulose7-phosphate → ADP + H+ + Sedoheptulose 1,7-bisphosphate  (cytosol)
   Genes: bin29.fa_assembly.RAST.CDS.1827_mRNA and bin29.fa_assembly.RAST.CDS.1827

pentose phosphate pathway (oxidative branch) I
1. D-glucose-6-phosphate:NADP+ 1-oxidoreductase (rxn00604_c0), EC 1.1.1.363, 1.1.1.49
   NADP + D-glucose-6-phosphate → NADPH + H+ + 6-phospho-D-glucono-1-5-lactone  (cytosol)
   Genes: bin29.fa_assembly.RAST.CDS.643_mRNA and bin29.fa_assembly.RAST.CDS.643

Sphingolipid metabolism
1. Palmitoyl-CoA:L-serine C-palmitoyltransferase (decarboxylating) (rxn00948_c0), EC 2.3.1.50
   L-Serine + H+ + Palmitoyl-CoA → CoA + CO2 + 3-Dehydrosphinganine  (cytosol)
   Genes: bin29.fa_assembly.RAST.CDS.2548 and bin29.fa_assembly.RAST.CDS.2548_mRNA

S-methyl-5'-thioadenosine degradation III
1. S-methyl-5'-thioadenosine amidohydrolase (rxn16503_c0), EC 3.5.4.31
   H2O + H+ + 5-Methylthioadenosine ⇌ NH3 + 5'-Deoxy-5'-methylthioinosine  (cytosol)
   Genes: bin29.fa_assembly.RAST.CDS.3026 or bin29.fa_assembly.RAST.CDS.3026

superpathway of branched chain amino acid biosynthesis
1. (R)-2,3-Dihydroxy-3-methylbutanoate:NADP+ oxidoreductase (isomerizing) (rxn15466_c0), EC 1.1.1.86
   NADP + (2R)-2,3-dihydroxy-3-methylbutanoate ⇌ NADPH + H+ + (2S)-2-hydroxy-2-methyl-3-oxobutanoate  (cytosol)
   Genes: bin29.fa_assembly.RAST.CDS.1178_mRNA and bin29.fa_assembly.RAST.CDS.1178

ATP biosynthesis
1. F(1)-ATPase (rxn08173_c0), EC 7.1.2.2, 3.6.3.14
   ADP [cytosol] + Phosphate [cytosol] + 4 H+ [extracellular space] ⇌ H2O [cytosol] + ATP [cytosol] + 3 H+ [cytosol]
   Genes: bin29.fa_assembly.RAST.CDS.254_mRNA and bin29.fa_assembly.RAST.CDS.256 and bin29.fa_assembly.RAST.CDS.254 and bin29.fa_assembly.RAST.CDS.256_mRNA

methylerythritol phosphate pathway I
1. [c0] (rxn43581_c0), EC 1.17.7.3
   H2O + 1-Hydroxy-2-methyl-2-butenyl 4-diphosphate + Oxidized-flavodoxins ⇌ 2 H+ + 2-C-methyl-D-erythritol2-4-cyclodiphosphate + Reduced-flavodoxins  (cytosol)
   Genes: bin29.fa_assembly.RAST.CDS.2406_mRNA and bin29.fa_assembly.RAST.CDS.2406

thioredoxin pathway
1. NADPH-thioredoxin reductase (rxn27318_c0), EC 1.8.1.9
   NADP + Red-Thioredoxin ⇌ NADPH + H+ + Ox-Thioredoxin  (cytosol)
   Genes: bin29.fa_assembly.RAST.CDS.644_mRNA and bin29.fa_assembly.RAST.CDS.705_mRNA and bin29.fa_assembly.RAST.CDS.644 and bin29.fa_assembly.RAST.CDS.705

thiazole biosynthesis I (facultative anaerobic bacteria)
1. [c0] (rxn43837_c0)
   C15812 + Adenylated-ThiS-Proteins + 2 Reducedferredoxin → AMP + Sulfur-Carrier-Proteins-ThiI + C-terminal Gly-NH-CH(2)-C(O)SH residue + 2 Oxidizedferredoxin  (cytosol)
   Genes: bin29.fa_assembly.RAST.CDS.161 and bin29.fa_assembly.RAST.CDS.161_mRNA

glycogen degradation I
1. maltodextrin phosphorylase (rxn26127_c0), EC 2.4.1.1
   Phosphate + Maltotetraose ⇌ Glucose-1-phosphate + Amylotriose  (cytosol)
   Genes: bin29.fa_assembly.RAST.CDS.822_mRNA and bin29.fa_assembly.RAST.CDS.1795_mRNA and bin29.fa_assembly.RAST.CDS.1795 and bin29.fa_assembly.RAST.CDS.822

thiazole component of thiamine diphosphate biosynthesis I
1. cysteine:[ThiI sulfur-carrier protein]-L-cysteine sulfurtransferase desulfurase (rxn45692_c0)
   L-Cysteine + Sulfur-Carrier-Proteins-ThiI → L-Alanine + C15812  (cytosol)
   Genes: bin29.fa_assembly.RAST.CDS.504_mRNA and bin29.fa_assembly.RAST.CDS.170 and bin29.fa_assembly.RAST.CDS.504 and bin29.fa_assembly.RAST.CDS.170_mRNA

Transport, Peroxisomal
1. H2Ot5 (rxn05319_c0)
   H2O [extracellular space] ⇌ H2O [cytosol]

Tryptophan metabolism
1. rxn02989 (rxn02989_c0)
   2-Amino-3-carboxymuconate semialdehyde → H2O + Quinolinate  (cytosol)

aminopropanol phosphate biosynthesis II
1. L-2-amino-3-oxobutanoate decarboxylation (spontaneous) (rxn02666_c0)
   H+ + L-2-Amino-acetoacetate → CO2 + Aminoacetone  (cytosol)

L-lysine degradation VII
1. RXN-8243 (rxn24718_c0)
   H2O2 + 2-Oxo-6-aminocaproate → H2O + CO2 + 5-Aminopentanoate  (cytosol)

Transport, Nuclear
1. CoA transporter (rxn10832_c0)
   CoA [extracellular space] → CoA [cytosol]

superpathway of (Kdo)2-lipid A biosynthesis
1. D-arabinose-5-phosphate aldose-ketose-isomerase (rxn01117_c0), EC 5.3.1.13
   D-Ribulose5-phosphate → D-Arabinose5-phosphate  (cytosol)

Citric Acid Cycle
1. fumarate reductase (rxn08528_c0), EC 1.3.99.1
   Fumarate + 2-Demethylmenaquinol 8 → Succinate + 2-Demethylmenaquinone 8  (cytosol)